AGORA2 Escherichia coli S88: Pentose phosphate pathway
Organism: Escherichia coli S88
27 reactions and 21 genes.

1. 5-dehydro-D-gluconate reductase (5DGLCNR), EC 1.1.1.69
   5-Dehydro-D-gluconate + H+ + NADPH <=> D-gluconate + NADP+  (cytosol)

2. gluconokinase (GNK), EC 2.7.1.12
   ATP + D-gluconate => 6-Phospho-D-gluconate + ADP + H+  (cytosol)
   Genes: ECS88_RS20675

3. 6-phosphogluconate dehydratase (EDD), EC 4.2.1.12
   6-Phospho-D-gluconate => 2-Dehydro-3-deoxy-D-gluconate 6-phosphate + H2O  (cytosol)
   Genes: 585035.6.1895_2.peg

4. 2-dehydro-3-deoxy-phosphogluconate aldolase (EDA), EC 4.1.2.14
   2-Dehydro-3-deoxy-D-gluconate 6-phosphate => Glyceraldehyde 3-phosphate + Pyruvate  (cytosol)

5. 2-Deoxy-D-ribose-5-phosphate acetaldehyde-lyase (DRPAr), EC 4.1.2.4
   2-deoxy-D-ribose 5-phosphate(2-) <=> Acetaldehyde + Glyceraldehyde 3-phosphate  (cytosol)
   Genes: ECS88_RS27015

6. Transaldolase (TALA), EC 2.2.1.2
   Glyceraldehyde 3-phosphate + Sedoheptulose 7-phosphate <=> D-Erythrose 4-phosphate + D-Fructose 6-phosphate  (cytosol)
   Genes: 585035.6.2613_41.peg or 585035.6.7_41.peg

7. Sedoheptulose 1,7-bisphosphate D-glyceraldehyde-3-phosphate-lyase (FBA3), EC 4.1.2.13
   Sedoheptulose 1,7-bisphosphate <=> Dihydroxyacetone phosphate + D-Erythrose 4-phosphate  (cytosol)
   Genes: ECS88_RS17445 or ECS88_RS12580

8. Transketolase (TKT2), EC 2.2.1.1
   D-Erythrose 4-phosphate + D-xylulose 5-phosphate(2-) <=> D-Fructose 6-phosphate + Glyceraldehyde 3-phosphate  (cytosol)
   Genes: 585035.6.2614_42.peg or 585035.6.3158_42.peg or 585035.6.4182_42.peg

9. Transketolase (TKT1), EC 2.2.1.1
   alpha-D-Ribose 5-phosphate + D-xylulose 5-phosphate(2-) <=> Glyceraldehyde 3-phosphate + Sedoheptulose 7-phosphate  (cytosol)
   Genes: 585035.6.2614_42.peg or 585035.6.3158_42.peg or 585035.6.4182_42.peg

10. ATPSedoheptulose 7-phosphate 1-phosphotransferase (PFK_3), EC 2.7.1.11
   ATP + Sedoheptulose 7-phosphate => ADP + H+ + Sedoheptulose 1,7-bisphosphate  (cytosol)
   Genes: ECS88_RS23395

11. Phosphogluconate Dehydrogenase (GND), EC 1.1.1.351, 1.1.1.44
   6-Phospho-D-gluconate + NADP+ => CO2 + NADPH + D-ribulose 5-phosphate(2-)  (cytosol)
   Genes: 585035.6.2110_18.peg

12. Ribulose 5-Phosphate 3-Epimerase (RPE), EC 5.1.3.1
   D-ribulose 5-phosphate(2-) <=> D-xylulose 5-phosphate(2-)  (cytosol)
   Genes: ECS88_RS20365

13. Ribose-5-Phosphate Isomerase (RPI), EC 5.3.1.6
   alpha-D-Ribose 5-phosphate <=> D-ribulose 5-phosphate(2-)  (cytosol)

14. Deoxyribokinase (DRBK), EC 2.7.1.15
   ATP + 2-deoxy-D-ribose => 2-deoxy-D-ribose 5-phosphate(2-) + ADP + H+  (cytosol)
   Genes: ECS88_RS22455

15. 2-Deoxy-D-Ribose 1-Phosphate 1, 5-Phosphomutase Ec:5.4.2.7 (r0570)
   2-Deoxy-D-ribose 1-phosphate <=> 2-deoxy-D-ribose 5-phosphate(2-)  (cytosol)
   Genes: ECS88_RS27025

16. glucose 6-phosphate dehydrogenase (G6PDH2)
   D-Glucose 6-phosphate + NADP+ => 6-phospho-D-glucono-1,5-lactone + H+ + NADPH  (cytosol)
   Genes: ECS88_RS10850

17. 6-Phosphogluconolactonase (PGL), EC 3.1.1.31
   6-phospho-D-glucono-1,5-lactone + H2O => 6-Phospho-D-gluconate + H+  (cytosol)
   Genes: 585035.6.783_32.peg

18. Glucose dehydrogenase (ubiquinone-8 as acceptor), periplasmatic (GLCDepp)
   D-glucose [periplasm] + H2O [periplasm] + Ubiquinone-8 [cytosol] => D-gluconate [periplasm] + H+ [periplasm] + Ubiquinol-8 [cytosol]

19. beta-D-Glucose:quinone 1-oxoreductase (menaquinone) (GNOXmq)
   beta D-glucose + Menaquinone 8 <=> Gluconolactone + Menaquinol 8  (cytosol)
   Genes: 585035.6.137_17.peg

20. beta-D-Glucose:quinone 1-oxoreductase (ubiquinone), irreversible (GNOXuqi)
   beta D-glucose + Ubiquinone-8 => Gluconolactone + Ubiquinol-8  (cytosol)
   Genes: 585035.6.137_17.peg

21. L-idonate 5-dehydrogenase (IDOND), EC 1.1.1.264
   5-Dehydro-D-gluconate + H+ + NADH <=> L-Idonate + NAD+  (cytosol)

22. Phosphopentomutase (PPM), EC 5.4.2.-, 5.4.2.2, 5.4.2.7
   alpha-D-Ribose 1-phosphate <=> alpha-D-Ribose 5-phosphate  (cytosol)
   Genes: ECS88_RS27025

23. Phosphoribosylpyrophosphate Synthetase (PRPPS), EC 2.7.6.1
   ATP + alpha-D-Ribose 5-phosphate <=> AMP + H+ + 5-Phospho-alpha-D-ribose 1-diphosphate  (cytosol)
   Genes: ECS88_RS07550

24. Ribokinase (RBK), EC 2.7.1.15
   ATP + D-ribose => ADP + H+ + alpha-D-Ribose 5-phosphate  (cytosol)
   Genes: ECS88_RS22455

25. D-Ribulokinase (RBK_D), EC 2.7.1.47
   ATP + D-ribulose => ADP + H+ + D-ribulose 5-phosphate(2-)  (cytosol)
   Genes: ECS88_RS01180

26. L-ribulokinase (L-ribulose) (RBK_L1), EC 2.7.1.16
   ATP + L-Ribulose => ADP + H+ + L-Ribulose 5-phosphate  (cytosol)
   Genes: ECS88_RS01180

27. Xylulokinase (XYLK), EC 2.7.1.17
   ATP + D-xylulose => ADP + H+ + D-xylulose 5-phosphate(2-)  (cytosol)
   Genes: ECS88_RS21480

Genes: ECS88_RS22455, ECS88_RS27015, 585035.6.1895_2.peg, ECS88_RS17445, ECS88_RS12580, ECS88_RS10850, 585035.6.2110_18.peg, ECS88_RS20675, 585035.6.137_17.peg, ECS88_RS23395, 585035.6.783_32.peg, ECS88_RS27025, ECS88_RS07550, ECS88_RS01180, ECS88_RS20365, 585035.6.2613_41.peg, 585035.6.7_41.peg, 585035.6.2614_42.peg, 585035.6.3158_42.peg, 585035.6.4182_42.peg, ECS88_RS21480